# Biosynthesis of secondary metabolites - Hyphomicrobium nitrativorans (part 1 of 2)
KEGG pathway hni01110
Organism: Hyphomicrobium nitrativorans (Prokaryotes > Bacteria > Alphaproteobacteria > Hyphomicrobium)
Genes are placed on KEGG's reference pathway by orthology. The organism may not use every step.
Class: Pathway map

Valine/isoleucine biosynthesis, pyruvate => valine / 2-oxobutanoate => isoleucine (module M00019, complete in this genome):
Step 1: Pyruvate <=> (S)-2-Acetolactate. (S)-2-Acetolactate + CO2 <=> 2 Pyruvate (R00226, EC 2.2.1.6). Catalysed by acetolactate synthase I/II/III large subunit: W911_13480, W911_13635; acetolactate synthase I/III small subunit: W911_13470.
Step 2: (S)-2-Acetolactate <=> 3-Hydroxy-3-methyl-2-oxobutanoic acid (R05071, EC 1.1.1.86). Catalysed by ketol-acid reductoisomerase: W911_13460.
Step 3: 3-Hydroxy-3-methyl-2-oxobutanoic acid <=> (R)-2,3-Dihydroxy-3-methylbutanoate. (R)-2,3-Dihydroxy-3-methylbutanoate + NADP+ <=> 3-Hydroxy-3-methyl-2-oxobutanoic acid + NADPH + H+ (R04440, EC 1.1.1.86). Catalysed by ketol-acid reductoisomerase: W911_13460.
- Alternative to steps 2-3: (S)-2-Acetolactate => (R)-2,3-Dihydroxy-3-methylbutanoate. (R)-2,3-Dihydroxy-3-methylbutanoate + NADP+ <=> (S)-2-Acetolactate + NADPH + H+ (R04439, EC 1.1.1.86). Catalysed by ketol-acid reductoisomerase: W911_13460.
Step 4: (R)-2,3-Dihydroxy-3-methylbutanoate <=> 3-Methyl-2-oxobutanoic acid. (R)-2,3-Dihydroxy-3-methylbutanoate <=> 3-Methyl-2-oxobutanoic acid + H2O (R04441, EC 4.2.1.9). Catalysed by dihydroxy-acid dehydratase: W911_09520.
Step 5: 3-Methyl-2-oxobutanoic acid <=> L-Valine. L-Valine + 2-Oxoglutarate <=> 3-Methyl-2-oxobutanoic acid + L-Glutamate (R01214, EC 2.6.1.42). Catalysed by branched-chain amino acid aminotransferase: W911_17095.
Step 6: New starting compound: 2-Oxobutanoate <=> (S)-2-Aceto-2-hydroxybutanoate. Pyruvate + 2-Oxobutanoate <=> (S)-2-Aceto-2-hydroxybutanoate + CO2 (R08648, EC 2.2.1.6). Catalysed by acetolactate synthase I/II/III large subunit: W911_13480, W911_13635; acetolactate synthase I/III small subunit: W911_13470.
Step 7: (S)-2-Aceto-2-hydroxybutanoate <=> (R)-3-Hydroxy-3-methyl-2-oxopentanoate (R05069, EC 1.1.1.86). Catalysed by ketol-acid reductoisomerase: W911_13460.
Step 8: (R)-3-Hydroxy-3-methyl-2-oxopentanoate <=> (R)-2,3-Dihydroxy-3-methylpentanoate. (R)-2,3-Dihydroxy-3-methylpentanoate + NADP+ <=> (R)-3-Hydroxy-3-methyl-2-oxopentanoate + NADPH + H+ (R05068, EC 1.1.1.86). Catalysed by ketol-acid reductoisomerase: W911_13460.
Step 9: (R)-2,3-Dihydroxy-3-methylpentanoate <=> (S)-3-Methyl-2-oxopentanoic acid. (R)-2,3-Dihydroxy-3-methylpentanoate <=> (S)-3-Methyl-2-oxopentanoic acid + H2O (R05070, EC 4.2.1.9). Catalysed by dihydroxy-acid dehydratase: W911_09520.
Step 10: (S)-3-Methyl-2-oxopentanoic acid <=> L-Isoleucine. L-Isoleucine + 2-Oxoglutarate <=> (S)-3-Methyl-2-oxopentanoic acid + L-Glutamate (R02199, EC 2.6.1.42). Catalysed by branched-chain amino acid aminotransferase: W911_17095.

Histidine biosynthesis, PRPP => histidine (module M00026, complete in this genome):
Step 1: 5-Phospho-alpha-D-ribose 1-diphosphate <=> 1-(5-Phospho-D-ribosyl)-ATP. 1-(5-Phospho-D-ribosyl)-ATP + Diphosphate <=> ATP + 5-Phospho-alpha-D-ribose 1-diphosphate (R01071, EC 2.4.2.17). Catalysed by ATP phosphoribosyltransferase: hisG (W911_01055); ATP phosphoribosyltransferase regulatory subunit: W911_01060.
Step 2: 1-(5-Phospho-D-ribosyl)-ATP <=> Phosphoribosyl-AMP. 1-(5-Phospho-D-ribosyl)-ATP + H2O <=> Phosphoribosyl-AMP + Diphosphate (R04035, EC 3.6.1.31). Catalysed by phosphoribosyl-ATP pyrophosphohydrolase: W911_01940.
Step 3: Phosphoribosyl-AMP <=> 5-(5-Phospho-D-ribosylaminoformimino)-1-(5-phosphoribosyl)-imidazole-4-carboxamide. Phosphoribosyl-AMP + H2O <=> 5-(5-Phospho-D-ribosylaminoformimino)-1-(5-phosphoribosyl)-imidazole-4-carboxamide (R04037, EC 3.5.4.19). Catalysed by phosphoribosyl-AMP cyclohydrolase: W911_12275.
Step 4: 5-(5-Phospho-D-ribosylaminoformimino)-1-(5-phosphoribosyl)-imidazole-4-carboxamide <=> N-(5'-Phospho-D-1'-ribulosylformimino)-5-amino-1-(5''-phospho-D-ribosyl)-4-imidazolecarboxamide (R04640, EC 5.3.1.16). Catalysed by phosphoribosylformimino-5-aminoimidazole carboxamide ribotide isomerase: W911_00790; phosphoribosyl isomerase A: W911_13195.
Step 5: N-(5'-Phospho-D-1'-ribulosylformimino)-5-amino-1-(5''-phospho-D-ribosyl)-4-imidazolecarboxamide <=> D-erythro-1-(Imidazol-4-yl)glycerol 3-phosphate. N-(5'-Phospho-D-1'-ribulosylformimino)-5-amino-1-(5''-phospho-D-ribosyl)-4-imidazolecarboxamide + L-Glutamine <=> D-erythro-1-(Imidazol-4-yl)glycerol 3-phosphate + 1-(5'-Phosphoribosyl)-5-amino-4-imidazolecarboxamide + L-Glutamate (R04558, EC 4.3.2.10). Catalysed by imidazole glycerol-phosphate synthase subunit HisF: W911_00785; imidazole glycerol-phosphate synthase subunit HisH: W911_00815.
Step 6: D-erythro-1-(Imidazol-4-yl)glycerol 3-phosphate <=> 3-(Imidazol-4-yl)-2-oxopropyl phosphate. D-erythro-1-(Imidazol-4-yl)glycerol 3-phosphate <=> 3-(Imidazol-4-yl)-2-oxopropyl phosphate + H2O (R03457, EC 4.2.1.19). Catalysed by imidazoleglycerol-phosphate dehydratase: hisB (W911_00825).
Step 7: 3-(Imidazol-4-yl)-2-oxopropyl phosphate <=> L-Histidinol phosphate. L-Histidinol phosphate + 2-Oxoglutarate <=> 3-(Imidazol-4-yl)-2-oxopropyl phosphate + L-Glutamate (R03243, EC 2.6.1.9). Catalysed by histidinol-phosphate aminotransferase: W911_02895, W911_09755.
Step 8: L-Histidinol phosphate <=> L-Histidinol. L-Histidinol phosphate + H2O <=> L-Histidinol + Orthophosphate (R03013, EC 3.1.3.15). Catalysed by histidinol-phosphatase: W911_15355.
Step 9: L-Histidinol <=> L-Histidinal. L-Histidinol + NAD+ <=> L-Histidinal + NADH + H+ (R03012, EC 1.1.1.23). Catalysed by histidinol dehydrogenase: W911_00325.
Step 10: L-Histidinal <=> L-Histidine. L-Histidinal + H2O + NAD+ <=> L-Histidine + NADH + H+ (R01163, EC 1.1.1.23). Catalysed by histidinol dehydrogenase: W911_00325.

Tryptophan biosynthesis, chorismate => tryptophan (module M00023, complete in this genome):
Step 1: Chorismate <=> Anthranilate. Chorismate + Ammonia <=> Anthranilate + Pyruvate + H2O (R00985, EC 4.1.3.27). Catalysed by anthranilate synthase component I: W911_08325; anthranilate synthase component II: W911_11155. Alternatively: Chorismate + L-Glutamine <=> Anthranilate + Pyruvate + L-Glutamate (R00986, EC 4.1.3.27). Catalysed by anthranilate synthase component I: W911_08325; anthranilate synthase component II: W911_11155.
Step 2: Anthranilate <=> N-(5-Phospho-D-ribosyl)anthranilate. N-(5-Phospho-D-ribosyl)anthranilate + Diphosphate <=> Anthranilate + 5-Phospho-alpha-D-ribose 1-diphosphate (R01073, EC 2.4.2.18). Catalysed by anthranilate phosphoribosyltransferase: trpD (W911_11160).
Step 3: N-(5-Phospho-D-ribosyl)anthranilate <=> 1-(2-Carboxyphenylamino)-1-deoxy-D-ribulose 5-phosphate (R03509, EC 5.3.1.24). Catalysed by phosphoribosylanthranilate isomerase: W911_17220; phosphoribosyl isomerase A: W911_13195.
Step 4: 1-(2-Carboxyphenylamino)-1-deoxy-D-ribulose 5-phosphate <=> Indoleglycerol phosphate. 1-(2-Carboxyphenylamino)-1-deoxy-D-ribulose 5-phosphate <=> Indoleglycerol phosphate + CO2 + H2O (R03508, EC 4.1.1.48). Catalysed by indole-3-glycerol phosphate synthase: trpC (W911_11165).
Step 5: Indoleglycerol phosphate <=> L-Tryptophan. L-Serine + Indoleglycerol phosphate <=> L-Tryptophan + D-Glyceraldehyde 3-phosphate + H2O (R02722, EC 4.2.1.20). Catalysed by tryptophan synthase alpha chain: trpA (W911_17210); tryptophan synthase beta chain: W911_17215.

Threonine biosynthesis, aspartate => homoserine => threonine (module M00018, complete in this genome):
Step 1: L-Aspartate <=> 4-Phospho-L-aspartate. ATP + L-Aspartate <=> ADP + 4-Phospho-L-aspartate (R00480, EC 2.7.2.4). Catalysed by aspartate kinase: W911_03220.
Step 2: 4-Phospho-L-aspartate <=> L-Aspartate 4-semialdehyde. L-Aspartate 4-semialdehyde + Orthophosphate + NADP+ <=> 4-Phospho-L-aspartate + NADPH + H+ (R02291, EC 1.2.1.11). Catalysed by aspartate-semialdehyde dehydrogenase: W911_01990.
Step 3: L-Aspartate 4-semialdehyde <=> L-Homoserine. L-Homoserine + NAD+ <=> L-Aspartate 4-semialdehyde + NADH + H+ (R01773, EC 1.1.1.3). Catalysed by homoserine dehydrogenase: W911_08805. Alternatively: L-Homoserine + NADP+ <=> L-Aspartate 4-semialdehyde + NADPH + H+ (R01775, EC 1.1.1.3). Catalysed by homoserine dehydrogenase: W911_08805.
Step 4: L-Homoserine <=> O-Phospho-L-homoserine. ATP + L-Homoserine <=> ADP + O-Phospho-L-homoserine (R01771, EC 2.7.1.39). Catalysed by homoserine kinase type II: W911_05535.
Step 5: O-Phospho-L-homoserine <=> L-Threonine. O-Phospho-L-homoserine + H2O <=> L-Threonine + Orthophosphate (R01466, EC 4.2.3.1). Catalysed by threonine synthase: W911_05490.

Leucine biosynthesis, 2-oxoisovalerate => 2-oxoisocaproate (module M00432, complete in this genome):
Step 1: 3-Methyl-2-oxobutanoic acid + Acetyl-CoA <=> alpha-Isopropylmalate. alpha-Isopropylmalate + CoA <=> Acetyl-CoA + 3-Methyl-2-oxobutanoic acid + H2O (R01213, EC 2.3.3.13). Catalysed by 2-isopropylmalate synthase: W911_08660, W911_13400.
Step 2: alpha-Isopropylmalate <=> (2R,3S)-3-Isopropylmalate. alpha-Isopropylmalate <=> 2-Isopropylmaleate + H2O (R03968, EC 4.2.1.33). Catalysed by 3-isopropylmalate/(R)-2-methylmalate dehydratase large subunit: W911_05660; 3-isopropylmalate/(R)-2-methylmalate dehydratase small subunit: W911_05680. Then: (2R,3S)-3-Isopropylmalate <=> 2-Isopropylmaleate + H2O (R04001, EC 4.2.1.33). Catalysed by 3-isopropylmalate/(R)-2-methylmalate dehydratase large subunit: W911_05660; 3-isopropylmalate/(R)-2-methylmalate dehydratase small subunit: W911_05680.
Step 3: (2R,3S)-3-Isopropylmalate => 4-Methyl-2-oxopentanoate. (2R,3S)-3-Isopropylmalate + NAD+ <=> (2S)-2-Isopropyl-3-oxosuccinate + NADH + H+ (R04426, EC 1.1.1.85). Catalysed by 3-isopropylmalate dehydrogenase: W911_01955. Then: 4-Methyl-2-oxopentanoate + CO2 <=> (2S)-2-Isopropyl-3-oxosuccinate (R01652). Non-enzymatic.

Cysteine biosynthesis, serine => cysteine (module M00021, complete in this genome):
Step 1: L-Serine <=> O-Acetyl-L-serine. L-Serine + Acetyl-CoA <=> O-Acetyl-L-serine + CoA (R00586, EC 2.3.1.30). Catalysed by serine O-acetyltransferase: W911_12320, W911_13575.
Step 2: O-Acetyl-L-serine + Hydrogen sulfide <=> L-Cysteine. O-Acetyl-L-serine + Hydrogen sulfide <=> L-Cysteine + Acetate (R00897, EC 2.5.1.47). Catalysed by cysteine synthase: W911_03200, W911_13590.

C10-C20 isoprenoid biosynthesis, bacteria (module M00364, complete in this genome):
Step 1: Dimethylallyl diphosphate + Isopentenyl diphosphate <=> Geranyl diphosphate. Dimethylallyl diphosphate + Isopentenyl diphosphate <=> Diphosphate + Geranyl diphosphate (R01658, EC 2.5.1.1). Catalysed by farnesyl diphosphate synthase: W911_02990.
Step 2: Geranyl diphosphate + Isopentenyl diphosphate <=> trans,trans-Farnesyl diphosphate. Geranyl diphosphate + Isopentenyl diphosphate <=> Diphosphate + trans,trans-Farnesyl diphosphate (R02003, EC 2.5.1.10). Catalysed by farnesyl diphosphate synthase: W911_02990.
Step 3: trans,trans-Farnesyl diphosphate + Isopentenyl diphosphate <=> Geranylgeranyl diphosphate. Reaction R02061. No gene is listed for this step.

Heme biosynthesis, plants and bacteria, glutamate => heme (module M00121, partly present):
Step 1: L-Glutamate <=> L-Glutamyl-tRNA(Glu). tRNA(Glu) + L-Glutamate + ATP <=> L-Glutamyl-tRNA(Glu) + Diphosphate + AMP (R05578, EC 6.1.1.17). Catalysed by glutamyl-tRNA synthetase: W911_08685, W911_11215.
Step 2: L-Glutamyl-tRNA(Glu) <=> (S)-4-Amino-5-oxopentanoate. Reaction R04109. No gene is listed for this step.
Step 3: (S)-4-Amino-5-oxopentanoate <=> 5-Aminolevulinate. Reaction R02272. No gene is listed for this step.
Step 4: 5-Aminolevulinate <=> Porphobilinogen. 2 5-Aminolevulinate <=> Porphobilinogen + 2 H2O (R00036, EC 4.2.1.24). Catalysed by porphobilinogen synthase: W911_09305.
Step 5: Porphobilinogen <=> Hydroxymethylbilane. 4 Porphobilinogen + H2O <=> Hydroxymethylbilane + 4 Ammonia (R00084, EC 2.5.1.61). Catalysed by hydroxymethylbilane synthase: W911_01220.
Step 6: Hydroxymethylbilane <=> Uroporphyrinogen III. Hydroxymethylbilane <=> Uroporphyrinogen III + H2O (R03165, EC 4.2.1.75). Catalysed by uroporphyrinogen-III synthase: W911_01215.
Step 7: Uroporphyrinogen III <=> Coproporphyrinogen III. Uroporphyrinogen III <=> Coproporphyrinogen III + 4 CO2 (R03197, EC 4.1.1.37). Catalysed by uroporphyrinogen decarboxylase: W911_01875.
Step 8: Coproporphyrinogen III <=> Protoporphyrinogen IX. Coproporphyrinogen III + Oxygen <=> Protoporphyrinogen IX + 2 CO2 + 2 H2O (R03220, EC 1.3.3.3). Catalysed by coproporphyrinogen III oxidase: W911_14955. Alternatively: Coproporphyrinogen III + 2 S-Adenosyl-L-methionine <=> Protoporphyrinogen IX + 2 CO2 + 2 L-Methionine + 2 5'-Deoxyadenosine (R06895, EC 1.3.98.3). Catalysed by oxygen-independent coproporphyrinogen III oxidase: W911_07830.
Step 9: Protoporphyrinogen IX => Protoporphyrin. Protoporphyrinogen IX + 3 Acceptor <=> Protoporphyrin + 3 Reduced acceptor (R12605, EC 1.3.99.-). Catalysed by protoporphyrinogen IX oxidase: W911_01880.
Step 10: Protoporphyrin <=> Heme. Protoporphyrin + Fe2+ <=> Heme + 2 H+ (R00310, EC 4.98.1.1). Catalysed by protoporphyrin/coproporphyrin ferrochelatase: hemH (W911_10820).

C5 isoprenoid biosynthesis, non-mevalonate pathway (module M00096, partly present):
Step 1: D-Glyceraldehyde 3-phosphate + Pyruvate <=> 1-Deoxy-D-xylulose 5-phosphate. Pyruvate + D-Glyceraldehyde 3-phosphate <=> 1-Deoxy-D-xylulose 5-phosphate + CO2 (R05636, EC 2.2.1.7). Catalysed by 1-deoxy-D-xylulose-5-phosphate synthase: W911_16645.
Step 2: 1-Deoxy-D-xylulose 5-phosphate <=> 2-C-Methyl-D-erythritol 4-phosphate. 2-C-Methyl-D-erythritol 4-phosphate + NADP+ <=> 1-Deoxy-D-xylulose 5-phosphate + NADPH + H+ (R05688, EC 1.1.1.267). Catalysed by 1-deoxy-D-xylulose-5-phosphate reductoisomerase: W911_13675.
Step 3: 2-C-Methyl-D-erythritol 4-phosphate <=> 4-(Cytidine 5'-diphospho)-2-C-methyl-D-erythritol. 2-C-Methyl-D-erythritol 4-phosphate + CTP <=> 4-(Cytidine 5'-diphospho)-2-C-methyl-D-erythritol + Diphosphate (R05633, EC 2.7.7.60). Catalysed by 2-C-methyl-D-erythritol 4-phosphate cytidylyltransferase / 2-C-methyl-D-erythritol 2,4-cyclodiphosphate synthase: W911_10990.
Step 4: 4-(Cytidine 5'-diphospho)-2-C-methyl-D-erythritol <=> 2-Phospho-4-(cytidine 5'-diphospho)-2-C-methyl-D-erythritol. Reaction R05634. No gene is listed for this step.
Step 5: 2-Phospho-4-(cytidine 5'-diphospho)-2-C-methyl-D-erythritol <=> 2-C-Methyl-D-erythritol 2,4-cyclodiphosphate. 2-Phospho-4-(cytidine 5'-diphospho)-2-C-methyl-D-erythritol <=> 2-C-Methyl-D-erythritol 2,4-cyclodiphosphate + CMP (R05637, EC 4.6.1.12). Catalysed by 2-C-methyl-D-erythritol 4-phosphate cytidylyltransferase / 2-C-methyl-D-erythritol 2,4-cyclodiphosphate synthase: W911_10990.
Step 6: 2-C-Methyl-D-erythritol 2,4-cyclodiphosphate <=> 1-Hydroxy-2-methyl-2-butenyl 4-diphosphate. 2-C-Methyl-D-erythritol 2,4-cyclodiphosphate + 2 Reduced ferredoxin <=> 1-Hydroxy-2-methyl-2-butenyl 4-diphosphate + H2O + 2 Oxidized ferredoxin (R08689, EC 1.17.7.1). Catalysed by (E)-4-hydroxy-3-methylbut-2-enyl-diphosphate synthase: ispG (W911_03005). Alternatively: 1-Hydroxy-2-methyl-2-butenyl 4-diphosphate + H2O + Oxidized flavodoxin <=> 2-C-Methyl-D-erythritol 2,4-cyclodiphosphate + Reduced flavodoxin (R10859, EC 1.17.7.3). Catalysed by (E)-4-hydroxy-3-methylbut-2-enyl-diphosphate synthase: ispG.
Step 7: 1-Hydroxy-2-methyl-2-butenyl 4-diphosphate <=> Isopentenyl diphosphate. 1-Hydroxy-2-methyl-2-butenyl 4-diphosphate + 2 Reduced ferredoxin + 2 H+ <=> Isopentenyl diphosphate + 2 Oxidized ferredoxin + H2O (R05884, EC 1.17.7.4). Catalysed by 4-hydroxy-3-methylbut-2-en-1-yl diphosphate reductase: ispH (W911_05540).
Step 8: Isopentenyl diphosphate <=> Dimethylallyl diphosphate (R01123, EC 5.3.3.2). Catalysed by isopentenyl-diphosphate Delta-isomerase: W911_12915.

Ubiquinone biosynthesis, O2-independent, prokaryotes, chorismate (+ polyprenyl-PP) => ubiquinol (module M00989, partly present):
Step 1: Chorismate <=> 4-Hydroxybenzoate. Reaction R01302. No gene is listed for this step.
Step 2: 4-Hydroxybenzoate + all-trans-Polyprenyl diphosphate <=> 4-Hydroxy-3-polyprenylbenzoate. all-trans-Polyprenyl diphosphate + 4-Hydroxybenzoate <=> 4-Hydroxy-3-polyprenylbenzoate + Diphosphate (R05000, EC 2.5.1.39). Catalysed by 4-hydroxybenzoate polyprenyltransferase: ubiA (W911_16100).
Step 3: 4-Hydroxy-3-polyprenylbenzoate <=> 2-Polyprenylphenol. 2-Polyprenylphenol + CO2 <=> 4-Hydroxy-3-polyprenylbenzoate (R04985, EC 4.1.1.98). Catalysed by 4-hydroxy-3-polyprenylbenzoate decarboxylase: W911_07395; flavin prenyltransferase: W911_07400.
Step 4: 2-Polyprenylphenol <=> 2-Polyprenyl-6-hydroxyphenol. 2-Polyprenylphenol + Prephenate + Acceptor <=> 2-Polyprenyl-6-hydroxyphenol + Phenylpyruvate + CO2 + Reduced acceptor (R13439, EC 1.97.1.15). Catalysed by 2-(all-trans-polyprenyl)phenol 6-hydroxylase (prephenate) UbiU: W911_07385; 2-(all-trans-polyprenyl)phenol 6-hydroxylase (prephenate) UbiV: W911_07380.
Step 5: 2-Polyprenyl-6-hydroxyphenol <=> 2-Polyprenyl-6-methoxyphenol. 2-Polyprenyl-6-hydroxyphenol + S-Adenosyl-L-methionine <=> 2-Polyprenyl-6-methoxyphenol + S-Adenosyl-L-homocysteine (R08769, EC 2.1.1.222). Catalysed by 2-polyprenyl-6-hydroxyphenyl methylase / 3-demethylubiquinone-9 3-methyltransferase: W911_03215.
Step 6: 2-Polyprenyl-6-methoxyphenol <=> 2-Methoxy-6-all-trans-polyprenyl-1,4-benzoquinol. 2-Polyprenyl-6-methoxyphenol + Prephenate + Acceptor <=> 2-Methoxy-6-all-trans-polyprenyl-1,4-benzoquinol + Phenylpyruvate + CO2 + Reduced acceptor (R13440, EC 1.97.1.15). Catalysed by 2-(all-trans-polyprenyl)phenol 6-hydroxylase (prephenate) UbiU: W911_07385; 2-(all-trans-polyprenyl)phenol 6-hydroxylase (prephenate) UbiV: W911_07380.
Step 7: 2-Methoxy-6-all-trans-polyprenyl-1,4-benzoquinol <=> 5-Methoxy-2-methyl-3-(all-trans-polyprenyl)benzene-1,4-diol. S-Adenosyl-L-methionine + 2-Methoxy-6-all-trans-polyprenyl-1,4-benzoquinol <=> S-Adenosyl-L-homocysteine + 5-Methoxy-2-methyl-3-(all-trans-polyprenyl)benzene-1,4-diol (R09737, EC 2.1.1.201). Catalysed by demethylmenaquinone methyltransferase / 2-methoxy-6-polyprenyl-1,4-benzoquinol methylase: W911_07495.
Step 8: 5-Methoxy-2-methyl-3-(all-trans-polyprenyl)benzene-1,4-diol <=> 3-Demethylubiquinol. 5-Methoxy-2-methyl-3-(all-trans-polyprenyl)benzene-1,4-diol + Prephenate + Acceptor <=> 3-Demethylubiquinol + Phenylpyruvate + CO2 + Reduced acceptor (R13441, EC 1.97.1.15). Catalysed by 2-(all-trans-polyprenyl)phenol 6-hydroxylase (prephenate) UbiU: W911_07385; 2-(all-trans-polyprenyl)phenol 6-hydroxylase (prephenate) UbiV: W911_07380.
Step 9: 3-Demethylubiquinol <=> Ubiquinol. S-Adenosyl-L-methionine + 3-Demethylubiquinol <=> S-Adenosyl-L-homocysteine + Ubiquinol (R12657, EC 2.1.1.64). Catalysed by 2-polyprenyl-6-hydroxyphenyl methylase / 3-demethylubiquinone-9 3-methyltransferase: W911_03215.

Shikimate pathway, phosphoenolpyruvate + erythrose-4P => chorismate (module M00022, partly present):
Step 1: Phosphoenolpyruvate + D-Erythrose 4-phosphate <=> 2-Dehydro-3-deoxy-D-arabino-heptonate 7-phosphate. Phosphoenolpyruvate + D-Erythrose 4-phosphate + H2O <=> 2-Dehydro-3-deoxy-D-arabino-heptonate 7-phosphate + Orthophosphate (R01826, EC 2.5.1.54). Catalysed by 3-deoxy-7-phosphoheptulonate synthase: W911_14155.
Step 2: 2-Dehydro-3-deoxy-D-arabino-heptonate 7-phosphate <=> 3-Dehydroquinate. 2-Dehydro-3-deoxy-D-arabino-heptonate 7-phosphate <=> 3-Dehydroquinate + Orthophosphate (R03083, EC 4.2.3.4). Catalysed by 3-dehydroquinate synthase: aroB (W911_12895).
Step 3: 3-Dehydroquinate <=> 3-Dehydroshikimate. 3-Dehydroquinate <=> 3-Dehydroshikimate + H2O (R03084, EC 4.2.1.10). Catalysed by 3-dehydroquinate dehydratase II: W911_05235.
Step 4: 3-Dehydroshikimate <=> Shikimate. Shikimate + NADP+ <=> 3-Dehydroshikimate + NADPH + H+ (R02413, EC 1.1.1.25). Catalysed by shikimate dehydrogenase: W911_01860.
Step 5: Shikimate <=> Shikimate 3-phosphate. Reaction R02412. No gene is listed for this step.
Step 6: Shikimate 3-phosphate <=> 5-O-(1-Carboxyvinyl)-3-phosphoshikimate. Phosphoenolpyruvate + Shikimate 3-phosphate <=> Orthophosphate + 5-O-(1-Carboxyvinyl)-3-phosphoshikimate (R03460, EC 2.5.1.19). Catalysed by 3-phosphoshikimate 1-carboxyvinyltransferase: W911_17250.
Step 7: 5-O-(1-Carboxyvinyl)-3-phosphoshikimate <=> Chorismate. 5-O-(1-Carboxyvinyl)-3-phosphoshikimate <=> Chorismate + Orthophosphate (R01714, EC 4.2.3.5). Catalysed by chorismate synthase: W911_08215.

Riboflavin biosynthesis, plants and bacteria, GTP => riboflavin/FMN/FAD (module M00125, partly present):
Step 1: GTP <=> 2,5-Diamino-6-(5-phospho-D-ribosylamino)pyrimidin-4(3H)-one. GTP + 4 H2O <=> Formate + 2,5-Diamino-6-(5-phospho-D-ribosylamino)pyrimidin-4(3H)-one + 2 Orthophosphate (R00425, EC 3.5.4.25). Catalysed by 3,4-dihydroxy 2-butanone 4-phosphate synthase / GTP cyclohydrolase II: W911_09355.
Step 2: 2,5-Diamino-6-(5-phospho-D-ribosylamino)pyrimidin-4(3H)-one <=> 5-Amino-6-(5'-phosphoribosylamino)uracil. Reaction R03459. No gene is listed for this step.
Step 3: 5-Amino-6-(5'-phosphoribosylamino)uracil <=> 5-Amino-6-(5'-phospho-D-ribitylamino)uracil. Reaction R03458. No gene is listed for this step.
Step 4: 5-Amino-6-(5'-phospho-D-ribitylamino)uracil <=> 5-Amino-6-(1-D-ribitylamino)uracil. Reaction R07280. No gene is listed for this step.
Step 5: New starting compound: D-Ribulose 5-phosphate <=> L-3,4-Dihydroxybutan-2-one 4-phosphate. D-Ribulose 5-phosphate <=> L-3,4-Dihydroxybutan-2-one 4-phosphate + Formate (R07281, EC 4.1.99.12). Catalysed by 3,4-dihydroxy 2-butanone 4-phosphate synthase / GTP cyclohydrolase II: W911_09355.
Step 6: 5-Amino-6-(1-D-ribitylamino)uracil + L-3,4-Dihydroxybutan-2-one 4-phosphate <=> 6,7-Dimethyl-8-(D-ribityl)lumazine. 5-Amino-6-(1-D-ribitylamino)uracil + L-3,4-Dihydroxybutan-2-one 4-phosphate <=> 6,7-Dimethyl-8-(D-ribityl)lumazine + 2 H2O + Orthophosphate (R04457, EC 2.5.1.78). Catalysed by 6,7-dimethyl-8-ribityllumazine synthase: W911_09360.
Step 7: 6,7-Dimethyl-8-(D-ribityl)lumazine <=> Riboflavin. 2 6,7-Dimethyl-8-(D-ribityl)lumazine <=> Riboflavin + 5-Amino-6-(1-D-ribitylamino)uracil (R00066, EC 2.5.1.9). Catalysed by riboflavin synthase: W911_09350.
Step 8: Riboflavin <=> FMN. ATP + Riboflavin <=> ADP + FMN (R00549, EC 2.7.1.26). Catalysed by riboflavin kinase / FMN adenylyltransferase: W911_16085.
Step 9: FMN <=> FAD. ATP + FMN <=> Diphosphate + FAD (R00161, EC 2.7.7.2). Catalysed by riboflavin kinase / FMN adenylyltransferase: W911_16085.

Lysine biosynthesis, DAP aminotransferase pathway, aspartate => lysine (module M00527, partly present):
Step 1: L-Aspartate <=> 4-Phospho-L-aspartate. Reaction R00480 (W911_03220), as in step 1 of module M00018.
Step 2: 4-Phospho-L-aspartate <=> L-Aspartate 4-semialdehyde. Reaction R02291 (W911_01990), as in step 2 of module M00018.
Step 3: L-Aspartate 4-semialdehyde <=> (2S,4S)-4-Hydroxy-2,3,4,5-tetrahydrodipicolinate. L-Aspartate 4-semialdehyde + Pyruvate <=> (2S,4S)-4-Hydroxy-2,3,4,5-tetrahydrodipicolinate + H2O (R10147, EC 4.3.3.7). Catalysed by 4-hydroxy-tetrahydrodipicolinate synthase: W911_15555.
Step 4: (2S,4S)-4-Hydroxy-2,3,4,5-tetrahydrodipicolinate <=> 2,3,4,5-Tetrahydrodipicolinate. Reaction R04198 or R04199. No gene is listed for this step.
Step 5: 2,3,4,5-Tetrahydrodipicolinate <=> LL-2,6-Diaminoheptanedioate. Reaction R07613. No gene is listed for this step.
Step 6: LL-2,6-Diaminoheptanedioate <=> meso-2,6-Diaminoheptanedioate (R02735, EC 5.1.1.7). Catalysed by diaminopimelate epimerase: W911_02020.
Step 7: meso-2,6-Diaminoheptanedioate <=> L-Lysine. meso-2,6-Diaminoheptanedioate <=> L-Lysine + CO2 (R00451, EC 4.1.1.20). Catalysed by diaminopimelate decarboxylase: W911_02195.

Glyoxylate cycle (module M00012, partly present):
Step 1: Acetyl-CoA + Oxaloacetate <=> Citrate. Citrate + CoA <=> Acetyl-CoA + H2O + Oxaloacetate (R00351, EC 2.3.3.1). Catalysed by citrate synthase: gltA (W911_11220).
Step 2: Citrate <=> cis-Aconitate. Citrate <=> cis-Aconitate + H2O (R01325, EC 4.2.1.3). Catalysed by aconitate hydratase: W911_01805.
Step 3: cis-Aconitate <=> Isocitrate. Isocitrate <=> cis-Aconitate + H2O (R01900, EC 4.2.1.3). Catalysed by aconitate hydratase: W911_01805.
Step 4: Isocitrate <=> Glyoxylate. Isocitrate <=> Succinate + Glyoxylate (R00479, EC 4.1.3.1). Catalysed by isocitrate/methylisocitrate lyase: W911_09440.
Step 5: Acetyl-CoA + Glyoxylate => (S)-Malate. Reaction R00472 or R00473 then R10612. No gene is listed for this step.
Step 6: (S)-Malate <=> Oxaloacetate. (S)-Malate + NAD+ <=> Oxaloacetate + NADH + H+ (R00342, EC 1.1.1.37). Catalysed by malate dehydrogenase: W911_02285.

Ornithine-ammonia cycle (module M00978, partly present):
Step 1: Ammonia <=> L-Glutamine. ATP + L-Glutamate + Ammonia <=> ADP + Orthophosphate + L-Glutamine (R00253, EC 6.3.1.2). Catalysed by glutamine synthetase: glnA (W911_09775), W911_10435, W911_10450, W911_11235.
Step 2: L-Glutamine <=> Carbamoyl phosphate. 2 ATP + L-Glutamine + HCO3- + H2O <=> 2 ADP + Orthophosphate + L-Glutamate + Carbamoyl phosphate (R00575, EC 6.3.5.5). Catalysed by carbamoyl-phosphate synthase large subunit: W911_10590; carbamoyl-phosphate synthase small subunit: W911_10575.
Step 3: Carbamoyl phosphate <=> L-Citrulline. Carbamoyl phosphate + L-Ornithine <=> Orthophosphate + L-Citrulline (R01398, EC 2.1.3.3). Catalysed by ornithine carbamoyltransferase: W911_00760.
Step 4: L-Citrulline <=> N-(L-Arginino)succinate. ATP + L-Citrulline + L-Aspartate <=> AMP + Diphosphate + N-(L-Arginino)succinate (R01954, EC 6.3.4.5). Catalysed by argininosuccinate synthase: W911_01100.
Step 5: N-(L-Arginino)succinate <=> L-Arginine. N-(L-Arginino)succinate <=> Fumarate + L-Arginine (R01086, EC 4.3.2.1). Catalysed by argininosuccinate lyase: W911_02185.
Step 6: L-Arginine <=> CO2 + Ammonia. Reaction R13308. No gene is listed for this step.

Pantothenate biosynthesis, valine/L-aspartate => pantothenate (module M00119, partly present):
Step 1: L-Valine <=> 3-Methyl-2-oxobutanoic acid. Reaction R01214 (W911_17095), as in step 5 of module M00019.
Step 2: 3-Methyl-2-oxobutanoic acid <=> 2-Dehydropantoate. 5,10-Methylenetetrahydrofolate + 3-Methyl-2-oxobutanoic acid + H2O <=> Tetrahydrofolate + 2-Dehydropantoate (R01226, EC 2.1.2.11). Catalysed by 3-methyl-2-oxobutanoate hydroxymethyltransferase: W911_02770.
Step 3: 2-Dehydropantoate <=> (R)-Pantoate. (R)-Pantoate + NADP+ <=> 2-Dehydropantoate + NADPH + H+ (R02472, EC 1.1.1.169). Catalysed by 2-dehydropantoate 2-reductase: W911_08185.
Step 4: New starting compound: L-Aspartate <=> beta-Alanine. Reaction R00489. No gene is listed for this step.
Step 5: (R)-Pantoate + beta-Alanine <=> Pantothenate. ATP + (R)-Pantoate + beta-Alanine <=> AMP + Diphosphate + Pantothenate (R02473, EC 6.3.2.1). Catalysed by pantoate--beta-alanine ligase: W911_15105.

Further reactions:
- Geranylgeranyl diphosphate <=> Prephytoene diphosphate. 2 Geranylgeranyl diphosphate <=> Diphosphate + Prephytoene diphosphate (R02065, EC 2.5.1.32). Catalysed by 15-cis-phytoene synthase: W911_09630.
- Prephytoene diphosphate <=> 15-cis-Phytoene. Prephytoene diphosphate <=> Diphosphate + 15-cis-Phytoene (R04218, EC 2.5.1.32). Catalysed by 15-cis-phytoene synthase: W911_09630.
- Acetyl-CoA <=> Acetoacetyl-CoA. 2 Acetyl-CoA <=> CoA + Acetoacetyl-CoA (R00238, EC 2.3.1.9). Catalysed by acetyl-CoA C-acetyltransferase: W911_02960, W911_04560, W911_11550.
- trans-Anhydromevalonate 5-phosphate <=> Isopentenyl phosphate. trans-Anhydromevalonate 5-phosphate <=> Isopentenyl phosphate + CO2 (R12895, EC 4.1.1.126). Catalysed by flavin prenyltransferase: W911_07400.
- (5S,6S)-6-Amino-5-hydroxycyclohexa-1,3-diene-1-carboxylate <=> (1R,6S)-6-Amino-5-oxocyclohex-2-ene-1-carboxylate (R09707, EC 5.3.3.17). Catalysed by trans-2,3-dihydro-3-hydroxyanthranilate isomerase: W911_13395.
- 2-Phosphoglycolate <=> Glycolate. 2-Phosphoglycolate + H2O <=> Glycolate + Orthophosphate (R01334, EC 3.1.3.18). Catalysed by phosphoglycolate phosphatase: W911_10265, W911_11730, W911_13745.
- Glycolate + Oxygen <=> Glyoxylate + Hydrogen peroxide (R00475, EC 1.1.3.15). Catalysed by glycolate dehydrogenase FAD-linked subunit: W911_05695; glycolate dehydrogenase FAD-binding subunit: W911_05700; glycolate dehydrogenase iron-sulfur subunit: W911_05705.
- Hydrogen peroxide <=> Oxygen. 2 Hydrogen peroxide <=> Oxygen + 2 H2O (R00009, EC 1.11.1.6). Catalysed by catalase: W911_07460.
- Glyoxylate + L-Glutamate <=> 2-Oxoglutarate + Glycine. Glycine + 2-Oxoglutarate <=> Glyoxylate + L-Glutamate (R00372, EC 2.6.1.44). Catalysed by alanine-glyoxylate transaminase / serine-glyoxylate transaminase / serine-pyruvate transaminase: W911_03210, W911_15800.
- Glycine <=> L-Serine. 5,10-Methylenetetrahydrofolate + Glycine + H2O <=> Tetrahydrofolate + L-Serine (R00945, EC 2.1.2.1). Catalysed by glycine hydroxymethyltransferase: W911_09335.
- L-Serine + Glyoxylate <=> Hydroxypyruvate + Glycine (R00588, EC 2.6.1.45). Catalysed by alanine-glyoxylate transaminase / serine-glyoxylate transaminase / serine-pyruvate transaminase: W911_03210, W911_15800.
- Glycine <=> Ammonia. Glycine + Tetrahydrofolate + NAD+ <=> 5,10-Methylenetetrahydrofolate + Ammonia + CO2 + NADH + H+ (R01221, EC 1.4.1.27). Catalysed by dihydrolipoyl dehydrogenase: W911_01445, W911_14380.
- Demethylmenaquinol <=> Menaquinol. Demethylmenaquinol + S-Adenosyl-L-methionine <=> Menaquinol + S-Adenosyl-L-homocysteine (R09736, EC 2.1.1.163). Catalysed by demethylmenaquinone methyltransferase / 2-methoxy-6-polyprenyl-1,4-benzoquinol methylase: W911_07495.
- 2-Polyprenyl-6-methoxyphenol <=> 2-Methoxy-6-all-trans-polyprenyl-1,4-benzoquinol. 2-Polyprenyl-6-methoxyphenol + Oxygen <=> 2-Methoxy-6-all-trans-polyprenyl-1,4-benzoquinol + H2O (R12658, EC 1.14.13.-). Catalysed by 2-octaprenyl-6-methoxyphenol hydroxylase: W911_02060, W911_13930.
- D-Fructose 6-phosphate <=> D-Mannose 6-phosphate. D-Mannose 6-phosphate <=> D-Fructose 6-phosphate (R00772, EC 5.3.1.8). Catalysed by mannose-1-phosphate guanylyltransferase / mannose-6-phosphate isomerase: W911_04505.
- D-Mannose 6-phosphate <=> D-Mannose 1-phosphate (R01818, EC 5.4.2.8). Catalysed by phosphomannomutase / phosphoglucomutase: W911_12000.
- D-Mannose 1-phosphate <=> GDP-mannose. GTP + D-Mannose 1-phosphate <=> Diphosphate + GDP-mannose (R00885, EC 2.7.7.13). Catalysed by mannose-1-phosphate guanylyltransferase / mannose-6-phosphate isomerase: W911_04505.
- L-Galactose <=> L-Galactono-1,4-lactone. L-Galactose + NAD+ <=> L-Galactono-1,4-lactone + NADH + H+ (R07675, EC 1.1.1.122). Catalysed by D-threo-aldose 1-dehydrogenase: W911_04615.
- Glycine <=> 5-Aminolevulinate. Succinyl-CoA + Glycine <=> 5-Aminolevulinate + CoA + CO2 (R00830, EC 2.3.1.37). Catalysed by 5-aminolevulinate synthase: W911_09330.
- Uroporphyrinogen III <=> Precorrin 2. 2 S-Adenosyl-L-methionine + Uroporphyrinogen III <=> 2 S-Adenosyl-L-homocysteine + Precorrin 2 (R03194, EC 2.1.1.107). Catalysed by uroporphyrin-III C-methyltransferase: W911_07145, W911_13015.
- Anthraniloyl-CoA <=> 2-Methylquinolin-4-ol. Anthraniloyl-CoA + 2 Malonyl-CoA <=> 2-Methylquinolin-4-ol + 3 CO2 + 3 CoA (R12049, EC 2.3.1.-). Catalysed by acyl carrier protein: W911_07335.
- Indoleglycerol phosphate <=> Indole. Indoleglycerol phosphate <=> Indole + D-Glyceraldehyde 3-phosphate (R02340, EC 4.2.1.20). Catalysed by tryptophan synthase alpha chain: trpA; tryptophan synthase beta chain: W911_17215.
- L-Methionine <=> S-Adenosyl-L-methionine. Orthophosphate + Diphosphate + S-Adenosyl-L-methionine <=> ATP + L-Methionine + H2O (R00177, EC 2.5.1.6). Catalysed by S-adenosylmethionine synthetase: W911_07600.
- dTDP-4-oxo-6-deoxy-D-glucose <=> dTDP-4-dehydro-beta-L-rhamnose (R06514, EC 5.1.3.13). Catalysed by dTDP-4-dehydrorhamnose 3,5-epimerase: W911_04320.
- dTDP-4-dehydro-beta-L-rhamnose <=> dTDP-L-rhamnose. dTDP-L-rhamnose + NADP+ <=> dTDP-4-dehydro-beta-L-rhamnose + NADPH + H+ (R02777, EC 1.1.1.133). Catalysed by dTDP-4-dehydrorhamnose reductase: W911_17065.
- Prephenate <=> Phenylpyruvate. Prephenate <=> Phenylpyruvate + H2O + CO2 (R01373, EC 4.2.1.51). Catalysed by prephenate dehydratase: W911_05275.
- Phenylpyruvate <=> L-Phenylalanine. L-Phenylalanine + 2-Oxoglutarate <=> Phenylpyruvate + L-Glutamate (R00694, EC 2.6.1.1, 2.6.1.9). Catalysed by aspartate aminotransferase: W911_09215; histidinol-phosphate aminotransferase: W911_02895, W911_09755.
- L-Arogenate <=> L-Tyrosine. L-Arogenate + NAD+ <=> L-Tyrosine + CO2 + NADH + H+ (R00732, EC 1.3.1.43). Catalysed by cyclohexadieny/prephenate dehydrogenase: W911_02890.
- L-Arogenate <=> L-Phenylalanine. L-Arogenate <=> L-Phenylalanine + H2O + CO2 (R00691, EC 4.2.1.51). Catalysed by prephenate dehydratase: W911_05275.
- L-Glutamate + L-Cysteine => gamma-L-Glutamyl-L-cysteine. ATP + L-Glutamate + L-Cysteine <=> ADP + Orthophosphate + gamma-L-Glutamyl-L-cysteine (R00894, EC 6.3.2.2). Catalysed by glutamate---cysteine ligase: W911_16070.
- L-Histidine => Hercynine. L-Histidine + 3 S-Adenosyl-L-methionine + H+ <=> Hercynine + 3 S-Adenosyl-L-homocysteine (R01169, EC 2.1.1.44). Catalysed by L-histidine Nalpha-methyltransferase: W911_07825.
